# Metabolic pathways - Geobacillus thermodenitrificans (part 1 of 8)
KEGG pathway gtn01100
Organism: Geobacillus thermodenitrificans (Prokaryotes > Bacteria > Bacilli > Geobacillus)
The steps and any description are KEGG's general ones. This genome's genes are matched to them by orthology.
Class: Pathway map

Fatty acid biosynthesis, elongation (module M00083, complete in this genome):
1. Acetyl-[acyl-carrier protein] + Malonyl-[acyl-carrier protein] <=> Acetoacetyl-[acp]. Acetyl-[acyl-carrier protein] + Malonyl-[acyl-carrier protein] <=> Acetoacetyl-[acp] + CO2 + Acyl-carrier protein (R04355, EC 2.3.1.179). Catalysed by 3-oxoacyl-[acyl-carrier-protein] synthase II: fabF (GTNG_0685).
2. Acetoacetyl-[acp] <=> (3R)-3-Hydroxybutanoyl-[acyl-carrier protein]. (3R)-3-Hydroxybutanoyl-[acyl-carrier protein] + NADP+ <=> Acetoacetyl-[acp] + NADPH + H+ (R04533, EC 1.1.1.100). Catalysed by 3-oxoacyl-[acyl-carrier protein] reductase: GTNG_0292, GTNG_0888, fabG (GTNG_1043), GTNG_1143, GTNG_1504, GTNG_2035, GTNG_2678.
3. (3R)-3-Hydroxybutanoyl-[acyl-carrier protein] <=> But-2-enoyl-[acyl-carrier protein]. (3R)-3-Hydroxybutanoyl-[acyl-carrier protein] <=> But-2-enoyl-[acyl-carrier protein] + H2O (R04428, EC 4.2.1.59). Catalysed by 3-hydroxyacyl-[acyl-carrier-protein] dehydratase: fabA (GTNG_3271).
4. But-2-enoyl-[acyl-carrier protein] <=> Butyryl-[acp]. Butyryl-[acp] + NAD+ <=> But-2-enoyl-[acyl-carrier protein] + NADH + H+ (R04429, EC 1.3.1.9). Catalysed by enoyl-[acyl-carrier protein] reductase I: fabL (GTNG_0714); enoyl-[acyl-carrier protein] reductase II: GTNG_1917. Alternatively: Butyryl-[acp] + NADP+ <=> But-2-enoyl-[acyl-carrier protein] + NADPH + H+ (R04430, EC 1.3.1.10, 1.3.1.104). Catalysed by enoyl-[acyl-carrier protein] reductase I: fabL; enoyl-[acyl-carrier protein] reductase III: fabI (GTNG_0470).
5. Butyryl-[acp] + Malonyl-[acyl-carrier protein] <=> 3-Oxohexanoyl-[acp]. Butyryl-[acp] + Malonyl-[acyl-carrier protein] <=> 3-Oxohexanoyl-[acp] + CO2 + Acyl-carrier protein (R04952, EC 2.3.1.179). Catalysed by 3-oxoacyl-[acyl-carrier-protein] synthase II: fabF.
6. 3-Oxohexanoyl-[acp] <=> (3R)-3-Hydroxyhexanoyl-[acyl-carrier protein]. (3R)-3-Hydroxyhexanoyl-[acyl-carrier protein] + NADP+ <=> 3-Oxohexanoyl-[acp] + NADPH + H+ (R04953, EC 1.1.1.100). Catalysed by 3-oxoacyl-[acyl-carrier protein] reductase: GTNG_0292, GTNG_0888, fabG, GTNG_1143, GTNG_1504, GTNG_2035, GTNG_2678.
7. (3R)-3-Hydroxyhexanoyl-[acyl-carrier protein] <=> trans-Hex-2-enoyl-[acp]. (3R)-3-Hydroxyhexanoyl-[acyl-carrier protein] <=> trans-Hex-2-enoyl-[acp] + H2O (R04954, EC 4.2.1.59). Catalysed by 3-hydroxyacyl-[acyl-carrier-protein] dehydratase: fabA.
8. trans-Hex-2-enoyl-[acp] <=> Hexanoyl-[acp]. Hexanoyl-[acp] + NAD+ <=> trans-Hex-2-enoyl-[acp] + NADH + H+ (R04955, EC 1.3.1.9). Catalysed by enoyl-[acyl-carrier protein] reductase I: fabL; enoyl-[acyl-carrier protein] reductase II: GTNG_1917. Alternatively: Hexanoyl-[acp] + NADP+ <=> trans-Hex-2-enoyl-[acp] + NADPH + H+ (R04956, EC 1.3.1.10, 1.3.1.104). Catalysed by enoyl-[acyl-carrier protein] reductase I: fabL; enoyl-[acyl-carrier protein] reductase III: fabI.
9. Hexanoyl-[acp] + Malonyl-[acyl-carrier protein] <=> 3-Oxooctanoyl-[acp]. Hexanoyl-[acp] + Malonyl-[acyl-carrier protein] <=> 3-Oxooctanoyl-[acp] + CO2 + Acyl-carrier protein (R04957, EC 2.3.1.179). Catalysed by 3-oxoacyl-[acyl-carrier-protein] synthase II: fabF.
10. 3-Oxooctanoyl-[acp] <=> (3R)-3-Hydroxyoctanoyl-[acyl-carrier protein]. (3R)-3-Hydroxyoctanoyl-[acyl-carrier protein] + NADP+ <=> 3-Oxooctanoyl-[acp] + NADPH + H+ (R04536, EC 1.1.1.100). Catalysed by 3-oxoacyl-[acyl-carrier protein] reductase: GTNG_0292, GTNG_0888, fabG, GTNG_1143, GTNG_1504, GTNG_2035, GTNG_2678.
11. (3R)-3-Hydroxyoctanoyl-[acyl-carrier protein] <=> trans-Oct-2-enoyl-[acp]. (3R)-3-Hydroxyoctanoyl-[acyl-carrier protein] <=> trans-Oct-2-enoyl-[acp] + H2O (R04537, EC 4.2.1.59). Catalysed by 3-hydroxyacyl-[acyl-carrier-protein] dehydratase: fabA.
12. trans-Oct-2-enoyl-[acp] <=> Octanoyl-[acp]. Octanoyl-[acp] + NAD+ <=> trans-Oct-2-enoyl-[acp] + NADH + H+ (R04958, EC 1.3.1.9). Catalysed by enoyl-[acyl-carrier protein] reductase I: fabL; enoyl-[acyl-carrier protein] reductase II: GTNG_1917. Alternatively: Octanoyl-[acp] + NADP+ <=> trans-Oct-2-enoyl-[acp] + NADPH + H+ (R04959, EC 1.3.1.10, 1.3.1.104). Catalysed by enoyl-[acyl-carrier protein] reductase I: fabL; enoyl-[acyl-carrier protein] reductase III: fabI.
13. Octanoyl-[acp] + Malonyl-[acyl-carrier protein] <=> 3-Oxodecanoyl-[acp]. Octanoyl-[acp] + Malonyl-[acyl-carrier protein] <=> 3-Oxodecanoyl-[acp] + CO2 + Acyl-carrier protein (R04960, EC 2.3.1.179). Catalysed by 3-oxoacyl-[acyl-carrier-protein] synthase II: fabF.
14. 3-Oxodecanoyl-[acp] <=> (3R)-3-Hydroxydecanoyl-[acyl-carrier protein]. (3R)-3-Hydroxydecanoyl-[acyl-carrier protein] + NADP+ <=> 3-Oxodecanoyl-[acp] + NADPH (R04534, EC 1.1.1.100). Catalysed by 3-oxoacyl-[acyl-carrier protein] reductase: GTNG_0292, GTNG_0888, fabG, GTNG_1143, GTNG_1504, GTNG_2035, GTNG_2678.
15. (3R)-3-Hydroxydecanoyl-[acyl-carrier protein] <=> trans-Dec-2-enoyl-[acp]. (3R)-3-Hydroxydecanoyl-[acyl-carrier protein] <=> trans-Dec-2-enoyl-[acp] + H2O (R04535, EC 4.2.1.59). Catalysed by 3-hydroxyacyl-[acyl-carrier-protein] dehydratase: fabA.
16. trans-Dec-2-enoyl-[acp] <=> Decanoyl-[acp]. Decanoyl-[acp] + NAD+ <=> trans-Dec-2-enoyl-[acp] + NADH + H+ (R04961, EC 1.3.1.9). Catalysed by enoyl-[acyl-carrier protein] reductase I: fabL; enoyl-[acyl-carrier protein] reductase II: GTNG_1917. Alternatively: Decanoyl-[acp] + NADP+ <=> trans-Dec-2-enoyl-[acp] + NADPH + H+ (R04962, EC 1.3.1.10, 1.3.1.104). Catalysed by enoyl-[acyl-carrier protein] reductase I: fabL; enoyl-[acyl-carrier protein] reductase III: fabI.
17. Decanoyl-[acp] + Malonyl-[acyl-carrier protein] <=> 3-Oxododecanoyl-[acp]. Decanoyl-[acp] + Malonyl-[acyl-carrier protein] <=> 3-Oxododecanoyl-[acp] + CO2 + Acyl-carrier protein (R04963, EC 2.3.1.179). Catalysed by 3-oxoacyl-[acyl-carrier-protein] synthase II: fabF.
18. 3-Oxododecanoyl-[acp] <=> (3R)-3-Hydroxydodecanoyl-[acyl-carrier protein]. (3R)-3-Hydroxydodecanoyl-[acyl-carrier protein] + NADP+ <=> 3-Oxododecanoyl-[acp] + NADPH + H+ (R04964, EC 1.1.1.100). Catalysed by 3-oxoacyl-[acyl-carrier protein] reductase: GTNG_0292, GTNG_0888, fabG, GTNG_1143, GTNG_1504, GTNG_2035, GTNG_2678.
19. (3R)-3-Hydroxydodecanoyl-[acyl-carrier protein] <=> trans-Dodec-2-enoyl-[acp]. (3R)-3-Hydroxydodecanoyl-[acyl-carrier protein] <=> trans-Dodec-2-enoyl-[acp] + H2O (R04965, EC 4.2.1.59). Catalysed by 3-hydroxyacyl-[acyl-carrier-protein] dehydratase: fabA.
20. trans-Dodec-2-enoyl-[acp] <=> Dodecanoyl-[acyl-carrier protein]. Dodecanoyl-[acyl-carrier protein] + NAD+ <=> trans-Dodec-2-enoyl-[acp] + NADH + H+ (R04724, EC 1.3.1.9). Catalysed by enoyl-[acyl-carrier protein] reductase I: fabL; enoyl-[acyl-carrier protein] reductase II: GTNG_1917. Alternatively: Dodecanoyl-[acyl-carrier protein] + NADP+ <=> trans-Dodec-2-enoyl-[acp] + NADPH + H+ (R04725, EC 1.3.1.10, 1.3.1.104). Catalysed by enoyl-[acyl-carrier protein] reductase I: fabL; enoyl-[acyl-carrier protein] reductase III: fabI.
21. Dodecanoyl-[acyl-carrier protein] + Malonyl-[acyl-carrier protein] <=> 3-Oxotetradecanoyl-[acp]. Dodecanoyl-[acyl-carrier protein] + Malonyl-[acyl-carrier protein] <=> 3-Oxotetradecanoyl-[acp] + CO2 + Acyl-carrier protein (R04726, EC 2.3.1.179). Catalysed by 3-oxoacyl-[acyl-carrier-protein] synthase II: fabF.
22. 3-Oxotetradecanoyl-[acp] <=> (3R)-3-Hydroxytetradecanoyl-[acyl-carrier protein]. (3R)-3-Hydroxytetradecanoyl-[acyl-carrier protein] + NADP+ <=> 3-Oxotetradecanoyl-[acp] + NADPH + H+ (R04566, EC 1.1.1.100). Catalysed by 3-oxoacyl-[acyl-carrier protein] reductase: GTNG_0292, GTNG_0888, fabG, GTNG_1143, GTNG_1504, GTNG_2035, GTNG_2678.
23. (3R)-3-Hydroxytetradecanoyl-[acyl-carrier protein] <=> trans-Tetradec-2-enoyl-[acp]. (3R)-3-Hydroxytetradecanoyl-[acyl-carrier protein] <=> trans-Tetradec-2-enoyl-[acp] + H2O (R04568, EC 4.2.1.59). Catalysed by 3-hydroxyacyl-[acyl-carrier-protein] dehydratase: fabA.
24. trans-Tetradec-2-enoyl-[acp] <=> Tetradecanoyl-[acp]. Tetradecanoyl-[acp] + NAD+ <=> trans-Tetradec-2-enoyl-[acp] + NADH + H+ (R04966, EC 1.3.1.9). Catalysed by enoyl-[acyl-carrier protein] reductase I: fabL; enoyl-[acyl-carrier protein] reductase II: GTNG_1917. Alternatively: Tetradecanoyl-[acp] + NADP+ <=> trans-Tetradec-2-enoyl-[acp] + NADPH + H+ (R04967, EC 1.3.1.10, 1.3.1.104). Catalysed by enoyl-[acyl-carrier protein] reductase I: fabL; enoyl-[acyl-carrier protein] reductase III: fabI.
25. Tetradecanoyl-[acp] + Malonyl-[acyl-carrier protein] <=> 3-Oxohexadecanoyl-[acp]. Tetradecanoyl-[acp] + Malonyl-[acyl-carrier protein] <=> 3-Oxohexadecanoyl-[acp] + CO2 + Acyl-carrier protein (R04968, EC 2.3.1.179). Catalysed by 3-oxoacyl-[acyl-carrier-protein] synthase II: fabF.
26. 3-Oxohexadecanoyl-[acp] <=> (3R)-3-Hydroxypalmitoyl-[acyl-carrier protein]. (3R)-3-Hydroxypalmitoyl-[acyl-carrier protein] + NADP+ <=> 3-Oxohexadecanoyl-[acp] + NADPH + H+ (R04543, EC 1.1.1.100). Catalysed by 3-oxoacyl-[acyl-carrier protein] reductase: GTNG_0292, GTNG_0888, fabG, GTNG_1143, GTNG_1504, GTNG_2035, GTNG_2678.
27. (3R)-3-Hydroxypalmitoyl-[acyl-carrier protein] <=> trans-Hexadec-2-enoyl-[acp]. (3R)-3-Hydroxypalmitoyl-[acyl-carrier protein] <=> trans-Hexadec-2-enoyl-[acp] + H2O (R04544, EC 4.2.1.59). Catalysed by 3-hydroxyacyl-[acyl-carrier-protein] dehydratase: fabA.
28. trans-Hexadec-2-enoyl-[acp] <=> Hexadecanoyl-[acp]. Hexadecanoyl-[acp] + NAD+ <=> trans-Hexadec-2-enoyl-[acp] + NADH + H+ (R04969, EC 1.3.1.9). Catalysed by enoyl-[acyl-carrier protein] reductase I: fabL; enoyl-[acyl-carrier protein] reductase II: GTNG_1917. Alternatively: Hexadecanoyl-[acp] + NADP+ <=> trans-Hexadec-2-enoyl-[acp] + NADPH + H+ (R04970, EC 1.3.1.10, 1.3.1.104). Catalysed by enoyl-[acyl-carrier protein] reductase I: fabL; enoyl-[acyl-carrier protein] reductase III: fabI.

beta-Oxidation (module M00087, complete in this genome):
1. Palmitoyl-CoA <=> trans-Hexadec-2-enoyl-CoA. Palmitoyl-CoA + FAD <=> trans-Hexadec-2-enoyl-CoA + FADH2 (R01279, EC 1.3.8.7). Catalysed by acyl-CoA dehydrogenase: GTNG_0890, GTNG_1171, GTNG_1503.
2. trans-Hexadec-2-enoyl-CoA <=> (S)-3-Hydroxyhexadecanoyl-CoA. (S)-3-Hydroxyhexadecanoyl-CoA <=> trans-Hexadec-2-enoyl-CoA + H2O (R04738, EC 4.2.1.17). Catalysed by enoyl-CoA hydratase: paaF (GTNG_1924); enoyl-CoA hydratase: GTNG_2615.
3. (S)-3-Hydroxyhexadecanoyl-CoA <=> 3-Oxopalmitoyl-CoA. (S)-3-Hydroxyhexadecanoyl-CoA + NAD+ <=> 3-Oxopalmitoyl-CoA + NADH + H+ (R04737, EC 1.1.1.35). Catalysed by 3-hydroxyacyl-CoA dehydrogenase: GTNG_2960.
4. 3-Oxopalmitoyl-CoA <=> Tetradecanoyl-CoA + Acetyl-CoA. Tetradecanoyl-CoA + Acetyl-CoA <=> CoA + 3-Oxopalmitoyl-CoA (R03991, EC 2.3.1.16). Catalysed by acetyl-CoA acyltransferase: GTNG_1175, GTNG_2959.
5. Tetradecanoyl-CoA <=> trans-Tetradec-2-enoyl-CoA. Tetradecanoyl-CoA + FAD <=> trans-Tetradec-2-enoyl-CoA + FADH2 (R03990, EC 1.3.8.7). Catalysed by acyl-CoA dehydrogenase: GTNG_0890, GTNG_1171, GTNG_1503.
6. trans-Tetradec-2-enoyl-CoA <=> (S)-3-Hydroxytetradecanoyl-CoA. (S)-3-Hydroxytetradecanoyl-CoA <=> trans-Tetradec-2-enoyl-CoA + H2O (R04740, EC 4.2.1.17). Catalysed by enoyl-CoA hydratase: paaF; enoyl-CoA hydratase: GTNG_2615.
7. (S)-3-Hydroxytetradecanoyl-CoA <=> 3-Oxotetradecanoyl-CoA. (S)-3-Hydroxytetradecanoyl-CoA + NAD+ <=> 3-Oxotetradecanoyl-CoA + NADH (R04739, EC 1.1.1.35). Catalysed by 3-hydroxyacyl-CoA dehydrogenase: GTNG_2960.
8. 3-Oxotetradecanoyl-CoA <=> Lauroyl-CoA + Acetyl-CoA. Lauroyl-CoA + Acetyl-CoA <=> CoA + 3-Oxotetradecanoyl-CoA (R03858, EC 2.3.1.16). Catalysed by acetyl-CoA acyltransferase: GTNG_1175, GTNG_2959.
9. Lauroyl-CoA <=> 2-trans-Dodecenoyl-CoA. Lauroyl-CoA + FAD <=> 2-trans-Dodecenoyl-CoA + FADH2 (R03857, EC 1.3.8.7). Catalysed by acyl-CoA dehydrogenase: GTNG_0890, GTNG_1171, GTNG_1503.
10. 2-trans-Dodecenoyl-CoA <=> (S)-3-Hydroxydodecanoyl-CoA. (S)-3-Hydroxydodecanoyl-CoA <=> 2-trans-Dodecenoyl-CoA + H2O (R04170, EC 4.2.1.17). Catalysed by enoyl-CoA hydratase: paaF; enoyl-CoA hydratase: GTNG_2615.
11. (S)-3-Hydroxydodecanoyl-CoA <=> 3-Oxododecanoyl-CoA. (S)-3-Hydroxydodecanoyl-CoA + NAD+ <=> 3-Oxododecanoyl-CoA + NADH + H+ (R04741, EC 1.1.1.35). Catalysed by 3-hydroxyacyl-CoA dehydrogenase: GTNG_2960.
12. 3-Oxododecanoyl-CoA <=> Decanoyl-CoA + Acetyl-CoA. Decanoyl-CoA + Acetyl-CoA <=> CoA + 3-Oxododecanoyl-CoA (R04742, EC 2.3.1.16). Catalysed by acetyl-CoA acyltransferase: GTNG_1175, GTNG_2959.
13. Decanoyl-CoA <=> trans-Dec-2-enoyl-CoA. Decanoyl-CoA + FAD <=> trans-Dec-2-enoyl-CoA + FADH2 (R04754, EC 1.3.8.7). Catalysed by acyl-CoA dehydrogenase: GTNG_0890, GTNG_1171, GTNG_1503.
14. trans-Dec-2-enoyl-CoA <=> (S)-Hydroxydecanoyl-CoA. (S)-Hydroxydecanoyl-CoA <=> trans-Dec-2-enoyl-CoA + H2O (R04744, EC 4.2.1.17). Catalysed by enoyl-CoA hydratase: paaF; enoyl-CoA hydratase: GTNG_2615.
15. (S)-Hydroxydecanoyl-CoA <=> 3-Oxodecanoyl-CoA. (S)-Hydroxydecanoyl-CoA + NAD+ <=> 3-Oxodecanoyl-CoA + NADH + H+ (R04743, EC 1.1.1.35). Catalysed by 3-hydroxyacyl-CoA dehydrogenase: GTNG_2960.
16. 3-Oxodecanoyl-CoA <=> Octanoyl-CoA + Acetyl-CoA. Octanoyl-CoA + Acetyl-CoA <=> CoA + 3-Oxodecanoyl-CoA (R03778, EC 2.3.1.16). Catalysed by acetyl-CoA acyltransferase: GTNG_1175, GTNG_2959.
17. Octanoyl-CoA <=> trans-Oct-2-enoyl-CoA. Octanoyl-CoA + FAD <=> trans-Oct-2-enoyl-CoA + FADH2 (R03777, EC 1.3.8.7). Catalysed by acyl-CoA dehydrogenase: GTNG_0890, GTNG_1171, GTNG_1503.
18. trans-Oct-2-enoyl-CoA <=> (S)-3-Hydroxyoctanoyl-CoA. (S)-3-Hydroxyoctanoyl-CoA <=> trans-Oct-2-enoyl-CoA + H2O (R04746, EC 4.2.1.17). Catalysed by enoyl-CoA hydratase: paaF; enoyl-CoA hydratase: GTNG_2615.
19. (S)-3-Hydroxyoctanoyl-CoA <=> 3-Oxooctanoyl-CoA. (S)-3-Hydroxyoctanoyl-CoA + NAD+ <=> 3-Oxooctanoyl-CoA + NADH + H+ (R04745, EC 1.1.1.35). Catalysed by 3-hydroxyacyl-CoA dehydrogenase: GTNG_2960.
20. 3-Oxooctanoyl-CoA <=> Hexanoyl-CoA + Acetyl-CoA. Hexanoyl-CoA + Acetyl-CoA <=> CoA + 3-Oxooctanoyl-CoA (R04747, EC 2.3.1.16). Catalysed by acetyl-CoA acyltransferase: GTNG_1175, GTNG_2959.
21. Hexanoyl-CoA <=> trans-Hex-2-enoyl-CoA. Hexanoyl-CoA + FAD <=> trans-Hex-2-enoyl-CoA + FADH2 (R04751, EC 1.3.8.1, 1.3.8.7). Catalysed by butyryl-CoA dehydrogenase: GTNG_3338; acyl-CoA dehydrogenase: GTNG_0890, GTNG_1171, GTNG_1503.
22. trans-Hex-2-enoyl-CoA <=> (S)-Hydroxyhexanoyl-CoA. (S)-Hydroxyhexanoyl-CoA <=> trans-Hex-2-enoyl-CoA + H2O (R04749, EC 4.2.1.17). Catalysed by enoyl-CoA hydratase: paaF.
23. (S)-Hydroxyhexanoyl-CoA <=> 3-Oxohexanoyl-CoA. (S)-Hydroxyhexanoyl-CoA + NAD+ <=> 3-Oxohexanoyl-CoA + NADH + H+ (R04748, EC 1.1.1.35). Catalysed by 3-hydroxyacyl-CoA dehydrogenase: GTNG_2960.
24. 3-Oxohexanoyl-CoA <=> Butanoyl-CoA + Acetyl-CoA. Acetyl-CoA + Butanoyl-CoA <=> CoA + 3-Oxohexanoyl-CoA (R01177, EC 2.3.1.16, 2.3.1.9). Catalysed by acetyl-CoA C-acetyltransferase: GTNG_1507; acetyl-CoA acyltransferase: GTNG_1175, GTNG_2959.
25. Butanoyl-CoA <=> Crotonoyl-CoA. Butanoyl-CoA + FAD <=> FADH2 + Crotonoyl-CoA (R01175, EC 1.3.8.1, 1.3.8.7). Catalysed by butyryl-CoA dehydrogenase: GTNG_3338; acyl-CoA dehydrogenase: GTNG_0890, GTNG_1171, GTNG_1503.
26. Crotonoyl-CoA <=> (S)-3-Hydroxybutanoyl-CoA. (S)-3-Hydroxybutanoyl-CoA <=> Crotonoyl-CoA + H2O (R03026, EC 4.2.1.150, 4.2.1.17). Catalysed by enoyl-CoA hydratase: paaF; short-chain-enoyl-CoA hydratase: GTNG_1451, GTNG_1898; enoyl-CoA hydratase: GTNG_2615.
27. (S)-3-Hydroxybutanoyl-CoA <=> Acetoacetyl-CoA. (S)-3-Hydroxybutanoyl-CoA + NAD+ <=> Acetoacetyl-CoA + NADH + H+ (R01975, EC 1.1.1.35). Catalysed by 3-hydroxyacyl-CoA dehydrogenase: GTNG_2960.
28. Acetoacetyl-CoA <=> Acetyl-CoA. 2 Acetyl-CoA <=> CoA + Acetoacetyl-CoA (R00238, EC 2.3.1.16, 2.3.1.9). Catalysed by acetyl-CoA C-acetyltransferase: GTNG_1507; acetyl-CoA acyltransferase: GTNG_1175, GTNG_2959.

Citrate cycle (TCA cycle, Krebs cycle) (module M00009, complete in this genome):
1. Acetyl-CoA + Oxaloacetate <=> Citrate. Citrate + CoA <=> Acetyl-CoA + H2O + Oxaloacetate (R00351, EC 2.3.3.1, 2.3.3.5). Catalysed by citrate synthase: GTNG_2660.
2. Citrate <=> Isocitrate. Citrate <=> cis-Aconitate + H2O (R01325, EC 4.2.1.3). Catalysed by aconitate hydratase: GTNG_1206. Then: Isocitrate <=> cis-Aconitate + H2O (R01900, EC 4.2.1.3). Catalysed by aconitate hydratase: GTNG_1206. Alternatively: Citrate <=> Isocitrate (R01324, EC 4.2.1.3). Catalysed by aconitate hydratase: GTNG_1206.
3. Isocitrate <=> 2-Oxoglutarate. Isocitrate + NADP+ <=> Oxalosuccinate + NADPH + H+ (R01899, EC 1.1.1.42). Catalysed by isocitrate dehydrogenase: GTNG_2659. Then: Oxalosuccinate <=> 2-Oxoglutarate + CO2 (R00268, EC 1.1.1.42). Catalysed by isocitrate dehydrogenase: GTNG_2659. Alternatively: Isocitrate + NADP+ <=> 2-Oxoglutarate + CO2 + NADPH + H+ (R00267, EC 1.1.1.42). Catalysed by isocitrate dehydrogenase: GTNG_2659.
4. 2-Oxoglutarate + Enzyme N6-(lipoyl)lysine => [Dihydrolipoyllysine-residue succinyltransferase] S-succinyldihydrolipoyllysine. 2-Oxoglutarate + Thiamin diphosphate <=> 3-Carboxy-1-hydroxypropyl-ThPP + CO2 (R00621, EC 1.2.4.2). Catalysed by 2-oxoglutarate dehydrogenase E1 component: GTNG_0885. Then: 3-Carboxy-1-hydroxypropyl-ThPP + Enzyme N6-(lipoyl)lysine <=> [Dihydrolipoyllysine-residue succinyltransferase] S-succinyldihydrolipoyllysine + Thiamin diphosphate (R03316, EC 1.2.4.2). Catalysed by 2-oxoglutarate dehydrogenase E1 component: GTNG_0885. Alternatively: 2-Oxoglutarate + Enzyme N6-(lipoyl)lysine <=> [Dihydrolipoyllysine-residue succinyltransferase] S-succinyldihydrolipoyllysine + CO2 (R01700, EC 1.2.4.2). Catalysed by 2-oxoglutarate dehydrogenase E1 component: GTNG_0885.
5. [Dihydrolipoyllysine-residue succinyltransferase] S-succinyldihydrolipoyllysine => Succinyl-CoA + Enzyme N6-(dihydrolipoyl)lysine. Succinyl-CoA + Enzyme N6-(dihydrolipoyl)lysine <=> CoA + [Dihydrolipoyllysine-residue succinyltransferase] S-succinyldihydrolipoyllysine (R02570, EC 2.3.1.61). Catalysed by 2-oxoglutarate dehydrogenase E2 component (dihydrolipoamide succinyltransferase): GTNG_0886.
6. Enzyme N6-(dihydrolipoyl)lysine <=> Enzyme N6-(lipoyl)lysine. Enzyme N6-(dihydrolipoyl)lysine + NAD+ <=> Enzyme N6-(lipoyl)lysine + NADH + H+ (R07618, EC 1.8.1.4). Catalysed by dihydrolipoyl dehydrogenase: GTNG_0925, GTNG_2308.
Alternative to steps 4-5: 2-Oxoglutarate <=> Succinyl-CoA. 2 Reduced ferredoxin + Succinyl-CoA + CO2 + 2 H+ <=> 2 Oxidized ferredoxin + 2-Oxoglutarate + CoA (R01197, EC 1.2.7.11, 1.2.7.3). Catalysed by 2-oxoglutarate/2-oxoacid ferredoxin oxidoreductase subunit alpha: GTNG_1155; 2-oxoglutarate/2-oxoacid ferredoxin oxidoreductase subunit beta: GTNG_1156.
7. Succinyl-CoA <=> Succinate. ATP + Succinate + CoA <=> ADP + Orthophosphate + Succinyl-CoA (R00405, EC 6.2.1.5). Catalysed by succinyl-CoA synthetase alpha subunit: GTNG_1062; succinyl-CoA synthetase beta subunit: GTNG_1061. Alternatively: Succinyl-CoA + Acetate <=> Acetyl-CoA + Succinate (R10343, EC 2.8.3.18). Catalysed by succinyl-CoA:acetate CoA-transferase: GTNG_2784.
8. Succinate <=> Fumarate. Quinone + Succinate <=> Hydroquinone + Fumarate (R02164, EC 1.3.5.1). Catalysed by succinate dehydrogenase flavoprotein subunit: GTNG_2600; succinate dehydrogenase iron-sulfur subunit: GTNG_2599; succinate dehydrogenase cytochrome b subunit: GTNG_2601.
9. Fumarate <=> (S)-Malate. (S)-Malate <=> Fumarate + H2O (R01082, EC 4.2.1.2). Catalysed by fumarate hydratase, class I: GTNG_0398; fumarate hydratase, class II: GTNG_0226.
10. (S)-Malate <=> Oxaloacetate. (S)-Malate + NAD+ <=> Oxaloacetate + NADH + H+ (R00342, EC 1.1.1.37). Catalysed by malate dehydrogenase: GTNG_2658. Alternatively: (S)-Malate + Quinone <=> Oxaloacetate + Hydroquinone (R00361, EC 1.1.5.4). Catalysed by malate dehydrogenase (quinone): GTNG_1250.

Tetrahydrofolate biosynthesis, GTP => THF (module M00126, complete in this genome):
1. GTP <=> Formamidopyrimidine nucleoside triphosphate. GTP + H2O <=> Formamidopyrimidine nucleoside triphosphate (R00428, EC 3.5.4.16). Catalysed by GTP cyclohydrolase IA: GTNG_2148.
2. Formamidopyrimidine nucleoside triphosphate <=> 2,5-Diaminopyrimidine nucleoside triphosphate. Formamidopyrimidine nucleoside triphosphate + H2O <=> 2,5-Diaminopyrimidine nucleoside triphosphate + Formate (R05046, EC 3.5.4.16). Catalysed by GTP cyclohydrolase IA: GTNG_2148.
3. 2,5-Diaminopyrimidine nucleoside triphosphate <=> 2,5-Diamino-6-(5'-triphosphoryl-3',4'-trihydroxy-2'-oxopentyl)-amino-4-oxopyrimidine (R05048, EC 3.5.4.16). Catalysed by GTP cyclohydrolase IA: GTNG_2148.
4. 2,5-Diamino-6-(5'-triphosphoryl-3',4'-trihydroxy-2'-oxopentyl)-amino-4-oxopyrimidine <=> 7,8-Dihydroneopterin 3'-triphosphate. 7,8-Dihydroneopterin 3'-triphosphate + H2O <=> 2,5-Diamino-6-(5'-triphosphoryl-3',4'-trihydroxy-2'-oxopentyl)-amino-4-oxopyrimidine (R04639, EC 3.5.4.16). Catalysed by GTP cyclohydrolase IA: GTNG_2148.
5. 7,8-Dihydroneopterin 3'-triphosphate <=> Dihydroneopterin phosphate. Reaction R04638. No gene is listed for this step.
6. Dihydroneopterin phosphate <=> 7,8-Dihydroneopterin. Reaction R04621. No gene is listed for this step.
Alternative to steps 5-6: 7,8-Dihydroneopterin 3'-triphosphate <=> 7,8-Dihydroneopterin. 7,8-Dihydroneopterin 3'-triphosphate + 3 H2O <=> 7,8-Dihydroneopterin + 3 Orthophosphate (R04620, EC 3.1.3.1). Catalysed by alkaline phosphatase: GTNG_2628.
7. 7,8-Dihydroneopterin <=> 6-(Hydroxymethyl)-7,8-dihydropterin. 7,8-Dihydroneopterin <=> Glycolaldehyde + 6-(Hydroxymethyl)-7,8-dihydropterin (R03504, EC 4.1.2.25). Catalysed by 7,8-dihydroneopterin aldolase/epimerase/oxygenase: GTNG_0070.
8. 6-(Hydroxymethyl)-7,8-dihydropterin <=> 6-Hydroxymethyl-7,8-dihydropterin diphosphate. ATP + 6-(Hydroxymethyl)-7,8-dihydropterin <=> AMP + 6-Hydroxymethyl-7,8-dihydropterin diphosphate (R03503, EC 2.7.6.3). Catalysed by 2-amino-4-hydroxy-6-hydroxymethyldihydropteridine diphosphokinase: GTNG_0071.
9. From the product of step 7: 6-(Hydroxymethyl)-7,8-dihydropterin <=> Dihydropteroate. 6-(Hydroxymethyl)-7,8-dihydropterin + 4-Aminobenzoate <=> Dihydropteroate + H2O (R03066, EC 2.5.1.15). Catalysed by dihydropteroate synthase: GTNG_0069.
10. From the product of step 8: 6-Hydroxymethyl-7,8-dihydropterin diphosphate <=> Dihydropteroate. 6-Hydroxymethyl-7,8-dihydropterin diphosphate + 4-Aminobenzoate <=> Diphosphate + Dihydropteroate (R03067, EC 2.5.1.15). Catalysed by dihydropteroate synthase: GTNG_0069.
11. Dihydropteroate <=> Dihydrofolate. ATP + Dihydropteroate + L-Glutamate <=> ADP + Orthophosphate + Dihydrofolate (R02237, EC 6.3.2.12, 6.3.2.17). Catalysed by dihydrofolate synthase / folylpolyglutamate synthase: GTNG_2566.
12. Dihydrofolate <=> Tetrahydrofolate. Tetrahydrofolate + NAD+ <=> Dihydrofolate + NADH + H+ (R00936, EC 1.5.1.3). Catalysed by dihydrofolate reductase: GTNG_1670. Alternatively: Tetrahydrofolate + NADP+ <=> Dihydrofolate + NADPH + H+ (R00939, EC 1.5.1.3). Catalysed by dihydrofolate reductase: GTNG_1670.

Valine/isoleucine biosynthesis, pyruvate => valine / 2-oxobutanoate => isoleucine (module M00019, complete in this genome):
1. Pyruvate <=> (S)-2-Acetolactate. (S)-2-Acetolactate + CO2 <=> 2 Pyruvate (R00226, EC 2.2.1.6). Catalysed by acetolactate synthase I/II/III large subunit: GTNG_0348, GTNG_0651, GTNG_1949, GTNG_2590; acetolactate synthase I/III small subunit: GTNG_2589.
2. (S)-2-Acetolactate <=> 3-Hydroxy-3-methyl-2-oxobutanoic acid (R05071, EC 1.1.1.86). Catalysed by ketol-acid reductoisomerase: GTNG_2588.
3. 3-Hydroxy-3-methyl-2-oxobutanoic acid => (R)-2,3-Dihydroxy-3-methylbutanoate. (R)-2,3-Dihydroxy-3-methylbutanoate + NADP+ <=> 3-Hydroxy-3-methyl-2-oxobutanoic acid + NADPH + H+ (R04440, EC 1.1.1.86). Catalysed by ketol-acid reductoisomerase: GTNG_2588.
Alternative to steps 2-3: (S)-2-Acetolactate => (R)-2,3-Dihydroxy-3-methylbutanoate. (R)-2,3-Dihydroxy-3-methylbutanoate + NADP+ <=> (S)-2-Acetolactate + NADPH + H+ (R04439, EC 1.1.1.86). Catalysed by ketol-acid reductoisomerase: GTNG_2588.
4. (R)-2,3-Dihydroxy-3-methylbutanoate <=> 3-Methyl-2-oxobutanoic acid. (R)-2,3-Dihydroxy-3-methylbutanoate <=> 3-Methyl-2-oxobutanoic acid + H2O (R04441, EC 4.2.1.9). Catalysed by dihydroxy-acid dehydratase: ilvD (GTNG_1868), GTNG_1931.
5. 3-Methyl-2-oxobutanoic acid <=> L-Valine. L-Valine + 2-Oxoglutarate <=> 3-Methyl-2-oxobutanoic acid + L-Glutamate (R01214, EC 2.6.1.42). Catalysed by branched-chain amino acid aminotransferase: GTNG_2591.
6. New starting compound: 2-Oxobutanoate <=> (S)-2-Aceto-2-hydroxybutanoate. Pyruvate + 2-Oxobutanoate <=> (S)-2-Aceto-2-hydroxybutanoate + CO2 (R08648, EC 2.2.1.6). Catalysed by acetolactate synthase I/II/III large subunit: GTNG_0348, GTNG_0651, GTNG_1949, GTNG_2590; acetolactate synthase I/III small subunit: GTNG_2589.
7. (S)-2-Aceto-2-hydroxybutanoate <=> (R)-3-Hydroxy-3-methyl-2-oxopentanoate (R05069, EC 1.1.1.86). Catalysed by ketol-acid reductoisomerase: GTNG_2588.
8. (R)-3-Hydroxy-3-methyl-2-oxopentanoate => (R)-2,3-Dihydroxy-3-methylpentanoate. (R)-2,3-Dihydroxy-3-methylpentanoate + NADP+ <=> (R)-3-Hydroxy-3-methyl-2-oxopentanoate + NADPH + H+ (R05068, EC 1.1.1.86). Catalysed by ketol-acid reductoisomerase: GTNG_2588.
9. (R)-2,3-Dihydroxy-3-methylpentanoate <=> (S)-3-Methyl-2-oxopentanoic acid. (R)-2,3-Dihydroxy-3-methylpentanoate <=> (S)-3-Methyl-2-oxopentanoic acid + H2O (R05070, EC 4.2.1.9). Catalysed by dihydroxy-acid dehydratase: ilvD, GTNG_1931.
10. (S)-3-Methyl-2-oxopentanoic acid <=> L-Isoleucine. L-Isoleucine + 2-Oxoglutarate <=> (S)-3-Methyl-2-oxopentanoic acid + L-Glutamate (R02199, EC 2.6.1.42). Catalysed by branched-chain amino acid aminotransferase: GTNG_2591.

De novo purine biosynthesis, PRPP + glutamine => IMP (module M00048, complete in this genome):
1. 5-Phospho-alpha-D-ribose 1-diphosphate + L-Glutamine <=> 5-Phosphoribosylamine. 5-Phosphoribosylamine + Diphosphate + L-Glutamate <=> L-Glutamine + 5-Phospho-alpha-D-ribose 1-diphosphate + H2O (R01072, EC 2.4.2.14). Catalysed by amidophosphoribosyltransferase: purF (GTNG_0244).
2. 5-Phosphoribosylamine <=> 5'-Phosphoribosylglycinamide. ATP + 5-Phosphoribosylamine + Glycine <=> ADP + Orthophosphate + 5'-Phosphoribosylglycinamide (R04144, EC 6.3.4.13). Catalysed by phosphoribosylamine---glycine ligase: purD (GTNG_0248).
3. 5'-Phosphoribosylglycinamide <=> 5'-Phosphoribosyl-N-formylglycinamide. 10-Formyltetrahydrofolate + 5'-Phosphoribosylglycinamide <=> Tetrahydrofolate + 5'-Phosphoribosyl-N-formylglycinamide (R04325, EC 2.1.2.2). Catalysed by phosphoribosylglycinamide formyltransferase 1: purN (GTNG_0246).
4. 5'-Phosphoribosyl-N-formylglycinamide <=> 2-(Formamido)-N1-(5'-phosphoribosyl)acetamidine. ATP + 5'-Phosphoribosyl-N-formylglycinamide + L-Glutamine + H2O <=> ADP + Orthophosphate + 2-(Formamido)-N1-(5'-phosphoribosyl)acetamidine + L-Glutamate (R04463, EC 6.3.5.3). Catalysed by phosphoribosylformylglycinamidine synthase subunit PurS: GTNG_0241; phosphoribosylformylglycinamidine synthase subunit PurQ / glutaminase: purL (GTNG_0242); phosphoribosylformylglycinamidine synthase subunit PurL: purQ (GTNG_0243).
5. 2-(Formamido)-N1-(5'-phosphoribosyl)acetamidine <=> Aminoimidazole ribotide. ATP + 2-(Formamido)-N1-(5'-phosphoribosyl)acetamidine <=> ADP + Orthophosphate + Aminoimidazole ribotide (R04208, EC 6.3.3.1). Catalysed by phosphoribosylformylglycinamidine cyclo-ligase: purM (GTNG_0245).
6. Aminoimidazole ribotide <=> 5-Carboxyamino-1-(5-phospho-D-ribosyl)imidazole. ATP + Aminoimidazole ribotide + HCO3- <=> ADP + Orthophosphate + 5-Carboxyamino-1-(5-phospho-D-ribosyl)imidazole (R07404, EC 6.3.4.18). Catalysed by 5-(carboxyamino)imidazole ribonucleotide synthase: purK (GTNG_0238).
7. 5-Carboxyamino-1-(5-phospho-D-ribosyl)imidazole <=> 1-(5-Phospho-D-ribosyl)-5-amino-4-imidazolecarboxylate (R07405, EC 5.4.99.18). Catalysed by 5-(carboxyamino)imidazole ribonucleotide mutase: purE (GTNG_0237).
8. 1-(5-Phospho-D-ribosyl)-5-amino-4-imidazolecarboxylate <=> 1-(5'-Phosphoribosyl)-5-amino-4-(N-succinocarboxamide)-imidazole. ATP + 1-(5-Phospho-D-ribosyl)-5-amino-4-imidazolecarboxylate + L-Aspartate <=> ADP + Orthophosphate + 1-(5'-Phosphoribosyl)-5-amino-4-(N-succinocarboxamide)-imidazole (R04591, EC 6.3.2.6). Catalysed by phosphoribosylaminoimidazole-succinocarboxamide synthase: purC (GTNG_0240).
9. 1-(5'-Phosphoribosyl)-5-amino-4-(N-succinocarboxamide)-imidazole <=> 1-(5'-Phosphoribosyl)-5-amino-4-imidazolecarboxamide. 1-(5'-Phosphoribosyl)-5-amino-4-(N-succinocarboxamide)-imidazole <=> Fumarate + 1-(5'-Phosphoribosyl)-5-amino-4-imidazolecarboxamide (R04559, EC 4.3.2.2). Catalysed by adenylosuccinate lyase: purB (GTNG_0239).
10. 1-(5'-Phosphoribosyl)-5-amino-4-imidazolecarboxamide <=> 1-(5'-Phosphoribosyl)-5-formamido-4-imidazolecarboxamide. 10-Formyltetrahydrofolate + 1-(5'-Phosphoribosyl)-5-amino-4-imidazolecarboxamide <=> Tetrahydrofolate + 1-(5'-Phosphoribosyl)-5-formamido-4-imidazolecarboxamide (R04560, EC 2.1.2.3). Catalysed by phosphoribosylaminoimidazolecarboxamide formyltransferase / IMP cyclohydrolase: purH (GTNG_0247).
